One subsystem of SRR9219989.asm1 (Gibbons-Lab/2021_microbiome_course_data), a genome-scale metabolic model of an organism or community that the file does not name: 6 reactions and 11 genes.
The model file names no subsystems; reactions are grouped by the subsystem or pathway that their identifiers have in BiGG, VMH, KEGG or MetaCyc, so a group may be only a fragment of its pathway.

- L 4 Hydroxyglutamate semialdehyde + H2O + NAD+ <=> L erythro 4 Hydroxyglutamate + 2 H+ + NADH in the cytosol. 4HGLSD (EC 1.2.1.88), encoded by k141_264_139.
- Dehydroglycine + H2O + H+ => Glyoxylate + Ammonium in the cytosol. Dehydroglycine Hydratase, spontaneous (no gene).
- 2 Glyoxylate + H+ => 2-Hydroxy-3-oxopropanoate + CO2 in the cytosol. Glyoxalate carboligase (EC 4.1.1.47), encoded by k141_26_8 or k141_72_18.
- Glyoxylate + H+ + NADH => Glycolate + NAD+ in the cytosol. Glycolate dehydrogenase (NAD) (EC 1.1.1.26, 1.1.1.29, 1.1.1.79), encoded by k141_221_55 or k141_264_128 or k141_85_16 or (k141_64_34 and k141_64_35) or (k141_64_34 and k141_64_35 and k141_64_36).
- Glyoxylate + H+ + NADPH => Glycolate + NADP+ in the cytosol. Glycolate dehydrogenase (NADP) (EC 1.1.1.79), encoded by k141_264_128 or k141_85_16.
- ATP + (R)-Glycerate => 3-Phospho-D-glycerate + ADP + H+ in the cytosol. Glycerate kinase (EC 2.7.1.31), encoded by k141_221_54 or k141_72_24.

Genes: k141_264_139, k141_26_8, k141_72_18, k141_221_54, k141_72_24, k141_221_55, k141_264_128, k141_85_16, k141_64_34, k141_64_35, k141_64_36

Subsystem: Glyoxylate Metabolism